# Phosphatidylcholine Biosynthesis PC(22:1(13Z)/18:3(9Z,12Z,15Z)) (SMP0014834, PW015705)

Organism: Homo sapiens
Category: Metabolite Pathway / Metabolic

## Steps
1. PS(22:1(13Z)/18:3(9Z,12Z,15Z)) => PE(22:1(13Z)/18:3(9Z,12Z,15Z)) + Carbon dioxide; enzyme: Phosphatidylserine decarboxylase proenzyme (PISD)
2. PE(22:1(13Z)/18:3(9Z,12Z,15Z)) + S-Adenosylmethionine => S-Adenosylhomocysteine + PE-NMe(22:1(13Z)/18:3(9Z,12Z,15Z)); enzyme: Phosphatidylethanolamine N-methyltransferase (PEMT)
3. PE-NMe(22:1(13Z)/18:3(9Z,12Z,15Z)) + S-Adenosylmethionine => S-Adenosylhomocysteine + PE-NMe2(22:1(13Z)/18:3(9Z,12Z,15Z)); enzyme: Phosphatidylethanolamine N-methyltransferase (PEMT); EC 2.1.1.71
4. PE-NMe2(22:1(13Z)/18:3(9Z,12Z,15Z)) + S-Adenosylmethionine => S-Adenosylhomocysteine + PC(22:1(13Z)/18:3(9Z,12Z,15Z)); enzyme: Phosphatidylethanolamine N-methyltransferase (PEMT); EC 2.1.1.71
5. Ethanolamine + Adenosine triphosphate => Adenosine diphosphate + Hydrogen Ion + O-Phosphoethanolamine; enzyme: Choline kinase alpha (CHKA); EC 2.7.1.82
6. Cytidine triphosphate + O-Phosphoethanolamine => CDP-Ethanolamine + Pyrophosphate; enzyme: Ethanolamine-phosphate cytidylyltransferase (PCYT2); EC 2.7.7.14
7. CDP-Ethanolamine + DG(22:1(13Z)/18:3(9Z,12Z,15Z)/0:0) => Cytidine monophosphate + PE(22:1(13Z)/18:3(9Z,12Z,15Z)); enzyme: Choline/ethanolaminephosphotransferase 1 (CEPT1)
8. Choline + Adenosine triphosphate => Adenosine diphosphate + Phosphorylcholine; enzyme: Choline kinase alpha (CHKA)
9. Cytidine triphosphate + Phosphorylcholine => CDP-Choline + Pyrophosphate; enzyme: Choline-phosphate cytidylyltransferase A (PCYT1A); EC 2.7.7.15
10. CDP-Choline + DG(22:1(13Z)/18:3(9Z,12Z,15Z)/0:0) => Cytidine monophosphate + Hydrogen Ion + PC(22:1(13Z)/18:3(9Z,12Z,15Z)); enzyme: Choline/ethanolaminephosphotransferase 1 (CEPT1)

## Proteins
Phosphatidylethanolamine N-methyltransferase (PEMT, Q9UBM1); Phosphatidylserine decarboxylase proenzyme (PISD, Q9UG56); Ethanolamine-phosphate cytidylyltransferase (PCYT2, Q99447); Choline/ethanolaminephosphotransferase 1 (CEPT1, Q9Y6K0); Choline kinase alpha (CHKA, P35790); Choline-phosphate cytidylyltransferase A (PCYT1A, P49585)

## Metabolites
Adenosine diphosphate; Adenosine triphosphate; CDP-Choline; CDP-Ethanolamine; Carbon dioxide; Choline; Cytidine monophosphate; Cytidine triphosphate; DG(22:1(13Z)/18:3(9Z,12Z,15Z)/0:0); Ethanolamine; Hydrogen Ion; O-Phosphoethanolamine; PC(22:1(13Z)/18:3(9Z,12Z,15Z)); PE(22:1(13Z)/18:3(9Z,12Z,15Z)); PE-NMe(22:1(13Z)/18:3(9Z,12Z,15Z)); PE-NMe2(22:1(13Z)/18:3(9Z,12Z,15Z)); PS(22:1(13Z)/18:3(9Z,12Z,15Z)); Phosphorylcholine; Pyrophosphate; S-Adenosylhomocysteine; S-Adenosylmethionine

## Summary
Phosphatidylcholines (PC) are a class of phospholipids that incorporate a phosphocholine headgroup into a diacylglycerol backbone. They are the most abundant phospholipid in eukaryotic cell membranes and has both structural and signalling roles. In eukaryotes, there exist two phosphatidylcholine biosynthesis pathways: the Kennedy pathway and the methylation pathway. The Kennedy pathway begins with the direct phosphorylation of free choline into phosphocholine followed by conversion into CDP-choline and subsequently phosphatidylcholine. It is the major synthesis route in animals. The methylation pathway involves the 3 successive methylations of phosphatidylethanolamine to form phosphatidylcholine. The first reaction of the Kennedy pathway involves the cytosol-localized enzyme choline/ethanolamine kinase catalyzing the conversion of choline into phosphocholine. Second, choline-phosphate cytidylyltransferase, localized to the endoplasmic reticulum membrane, catalyzes the conversion of phosphocholine to CDP-choline. Last, choline/ethanolaminephosphotransferase catalyzes phosphatidylcholine biosynthesis from CDP-choline. It requires either magnesium or manganese ions as cofactors. A parallel Kennedy pathway forms phosphatidylethanolamine from ethanolamine - the only difference being a different enzyme, ethanolamine-phosphate cytidylyltransferase, catalyzing the second step. Phosphatidylethanolamine is also synthesized from phosphatidylserine in the mitochondrial membrane by phosphatidylserine decarboxylase. Phosphatidylethanolamine funnels into the methylation pathway in which phosphatidylethanolamine N-methyltransferase (PEMT) then catalyzes three sequential N-methylation steps to convert phosphatidylethanolamine to phosphatidylcholine. PEMT uses S-adenosyl-L-methionine as a methyl donor.

## References
PMID 19915674, PMID 22791820, PMID 10893425, PMID 24387990, PMID 24387991, PMID 7918629, PMID 9083101, PMID 14702039